Cardiolipin Biosynthesis CL(16:1(9Z)/22:5(7Z,10Z,13Z,16Z,19Z)/22:5(4Z,7Z,10Z,13Z,16Z)/20:4(5Z,8Z,11Z,14Z)) (SMP0027878, PW028755)

Organism: Homo sapiens
Category: Metabolite Pathway / Metabolic

Description:
Cardiolipin (CL) is an important component of the inner mitochondrial membrane where it constitutes about 20% of the total lipid composition. It is essential for the optimal function of numerous enzymes that are involved in mitochondrial energy metabolism. (Wikipedia) Cardiolipin biosynthesis occurs mainly in the mitochondria, but there also exists an alternative synthesis route for CDP-diacylglycerol that takes place in the endoplasmic reticulum. This second route may supplement this pathway. All membrane-localized enzymes are coloured dark green in the image. First, dihydroxyacetone phosphate (or glycerone phosphate) from glycolysis is used by the cytosolic enzyme glycerol-3-phosphate dehydrogenase [NAD(+)] to synthesize sn-glycerol 3-phosphate. Second, the mitochondrial outer membrane enzyme glycerol-3-phosphate acyltransferase esterifies an acyl-group to the sn-1 position of sn-glycerol 3-phosphate to form 1-acyl-sn-glycerol 3-phosphate (lysophosphatidic acid or LPA). Third, the enzyme 1-acyl-sn-glycerol-3-phosphate acyltransferase converts LPA into phosphatidic acid (PA or 1,2-diacyl-sn-glycerol 3-phosphate) by esterifying an acyl-group to the sn-2 position of the glycerol backbone. PA is then transferred to the inner mitochondrial membrane to continue cardiolipin synthesis. Fourth, magnesium-dependent phosphatidate cytidylyltransferase catalyzes the conversion of PA into CDP-diacylglycerol. Fifth, CDP-diacylglycerol--glycerol-3-phosphate 3-phosphatidyltransferase synthesizes phosphatidylglycerophosphate (PGP). Sixth, phosphatidylglycerophosphatase and protein-tyrosine phosphatase dephosphorylates PGP to form phosphatidylglycerol (PG). Last, cardiolipin synthase catalyzes the synthesis of cardiolipin by transferring a phosphatidyl group from a second CDP-diacylglycerol to PG. It requires a divalent metal cation cofactor.

Reactions:
1. NADH + Dihydroxyacetone phosphate + Hydrogen Ion => NAD + Glycerol 3-phosphate; catalyst: Glycerol-3-phosphate dehydrogenase [NAD(+)], cytoplasmic (GPD1)
2. Palmitoleyl-CoA + Glycerol 3-phosphate => Coenzyme A + LPA(16:1(9Z)/0:0); catalyst: Glycerol-3-phosphate acyltransferase 1, mitochondrial (GPAM)
3. Clupanodonoyl-CoA + LPA(16:1(9Z)/0:0) => Coenzyme A + PA(16:1(9Z)/22:5(7Z,10Z,13Z,16Z,19Z)); catalyst: 1-acyl-sn-glycerol-3-phosphate acyltransferase epsilon (AGPAT5)
4. PA(16:1(9Z)/22:5(7Z,10Z,13Z,16Z,19Z)) + Cytidine triphosphate => Pyrophosphate + CDP-DG(16:1(9Z)/22:5(7Z,10Z,13Z,16Z,19Z)); catalyst: Phosphatidate cytidylyltransferase 2 (CDS2); EC 2.7.7.41
5. Glycerol 3-phosphate + CDP-DG(16:1(9Z)/22:5(7Z,10Z,13Z,16Z,19Z)) => Cytidine monophosphate + PGP(16:1(9Z)/22:5(7Z,10Z,13Z,16Z,19Z)); catalyst: CDP-diacylglycerol--glycerol-3-phosphate 3-phosphatidyltransferase, mitochondrial (PGS1); EC 2.7.8.5
6. PGP(16:1(9Z)/22:5(7Z,10Z,13Z,16Z,19Z)) + Water => PG(16:1(9Z)/22:5(7Z,10Z,13Z,16Z,19Z)) + Phosphate; catalyst: Phosphatidylglycerophosphatase and protein-tyrosine phosphatase 1 (PTPMT1)
7. CDP-DG(22:5(4Z,7Z,10Z,13Z,16Z)/20:4(5Z,8Z,11Z,14Z)) + PG(16:1(9Z)/22:5(7Z,10Z,13Z,16Z,19Z)) => Cytidine monophosphate + CL(16:1(9Z)/22:5(7Z,10Z,13Z,16Z,19Z)/22:5(4Z,7Z,10Z,13Z,16Z)/20:4(5Z,8Z,11Z,14Z)); catalyst: Cardiolipin synthase (CRLS1)

Linked pathways:
Glycolysis via Dihydroxyacetone phosphate

Proteins:
Phosphatidate cytidylyltransferase 2 (CDS2, O95674); Cardiolipin synthase (CRLS1, Q9UJA2); CDP-diacylglycerol--glycerol-3-phosphate 3-phosphatidyltransferase, mitochondrial (PGS1, Q32NB8); Glycerol-3-phosphate acyltransferase 1, mitochondrial (GPAM, Q9HCL2); Glycerol-3-phosphate dehydrogenase [NAD(+)], cytoplasmic (GPD1, P21695); Phosphatidylglycerophosphatase and protein-tyrosine phosphatase 1 (PTPMT1, Q8WUK0); 1-acyl-sn-glycerol-3-phosphate acyltransferase epsilon (AGPAT5, Q9NUQ2)

Metabolites:
CDP-DG(16:1(9Z)/22:5(7Z,10Z,13Z,16Z,19Z)); CDP-DG(22:5(4Z,7Z,10Z,13Z,16Z)/20:4(5Z,8Z,11Z,14Z)); CL(16:1(9Z)/22:5(7Z,10Z,13Z,16Z,19Z)/22:5(4Z,7Z,10Z,13Z,16Z)/20:4(5Z,8Z,11Z,14Z)); Clupanodonoyl-CoA; Coenzyme A; Cytidine monophosphate; Cytidine triphosphate; Dihydroxyacetone phosphate; Glycerol 3-phosphate; Hydrogen Ion; LPA(16:1(9Z)/0:0); NAD; NADH; PA(16:1(9Z)/22:5(7Z,10Z,13Z,16Z,19Z)); PG(16:1(9Z)/22:5(7Z,10Z,13Z,16Z,19Z)); PGP(16:1(9Z)/22:5(7Z,10Z,13Z,16Z,19Z)); Palmitoleyl-CoA; Phosphate; Pyrophosphate; Water

References:
PMID 16678169, PMID 21173190, PMID 22409430, PMID 18238778, PMID 16460752, PMID 24549054, PMID 7772607, PMID 14702039, PMID 17974005